Reactions with no subsystem in Ralstonia pickettii (strain 12J) (part 2 of 6)
Subsystem of Path2Models BMID000000141919, a genome-scale metabolic model of Ralstonia pickettii (strain 12J). It holds 836 reactions and 683 genes.

137. alkane,reduced-flavoprotein:oxygen oxidoreductase (RH-hydroxylating) (MNXR59606_i), EC 1.14.14.1
   H2O + an oxidized flavoprotein + a primary alcohol <-> a reduced flavoprotein + A + dioxygen  (intracellular)
   Genes: MetaCyc_GH94_4316_MONOMER

138. alkylmercury mercuric-lyase (alkane-forming) (MNXR56648_i), EC 4.99.1.2
   H(+) + alkylmercury <-> Hg(2+) + A  (intracellular)
   Genes: MetaCyc_GH94_1808_MONOMER

139. MNXR61712_i, EC 3.2.1.52
   an N-acetyl-β-D-hexosaminide + H2O <-> an N-acetyl-β-D-hexosamine + A  (intracellular)
   Genes: MetaCyc_GH94_939_MONOMER

140. MNXR21314_i, EC 1.13.11.2
   H(+) + 2-hydroxy-6-oxohepta-2,4-dienoate <-> 3-methylcatechol + dioxygen  (intracellular)
   Genes: MetaCyc_GH94_4687_MONOMER

141. MNXR61914_i, EC 1.9.3.1
   2 H2O + 4 ferricytochrome c <-> 4 a reduced c-type cytochrome + dioxygen  (intracellular)
   Genes: MetaCyc_GH94_4935_MONOMER or MetaCyc_GH94_4937_MONOMER or MetaCyc_GH94_4938_MONOMER or MetaCyc_GH94_217_MONOMER or MetaCyc_GH94_222_MONOMER or MetaCyc_GH94_1123_MONOMER or MetaCyc_GH94_218_MONOMER or MetaCyc_GH94_1122_MONOMER or MetaCyc_GH94_1897_MONOMER or MetaCyc_GH94_3207_MONOMER or MetaCyc_GH94_4936_MONOMER

142. MNXR62050_i, EC 1.7.2.5
   H2O + 2 ferricytochrome c + dinitrogen oxide <-> 2 H(+) + 2 a reduced c-type cytochrome + 2 nitric oxide  (intracellular)
   Genes: MetaCyc_GH94_4071_MONOMER

143. MNXR61449_i, EC 1.10.2.2
   2 a reduced c-type cytochrome + L-glutamine residue <-> an ubiquinol + 2 ferricytochrome c  (intracellular)
   Genes: MetaCyc_GH94_1813_MONOMER or MetaCyc_GH94_3252_MONOMER

144. MNXR61470_i, EC 1.5.5.1
   a reduced electron-transfer flavoprotein + L-glutamine residue <-> an ubiquinol + an oxidized electron-transfer flavoprotein  (intracellular)
   Genes: MetaCyc_GH94_2012_MONOMER

145. MNXR63948_i, EC 1.3.5.2, 1.3.99.11
   (S)-dihydroorotate + L-glutamine residue <-> an ubiquinol + orotate  (intracellular)
   Genes: MetaCyc_GH94_1950_MONOMER

146. MNXR63940_i, EC 1.7.99.4
   nitrite + H2O + L-glutamine residue <-> an ubiquinol + nitrate  (intracellular)
   Genes: MetaCyc_GH94_4732_MONOMER or MetaCyc_GH94_4733_MONOMER or MetaCyc_GH94_2555_MONOMER or MetaCyc_GH94_2556_MONOMER or MetaCyc_GH94_2881_MONOMER or MetaCyc_GH94_2883_MONOMER or MetaCyc_GH94_2553_MONOMER or MetaCyc_GH94_4225_MONOMER or MetaCyc_GH94_4735_MONOMER

147. MNXR64189_i, EC 1.3.5.1
   succinate(2-) + L-glutamine residue <-> an ubiquinol + fumarate(2-)  (intracellular)
   Genes: MetaCyc_GH94_4414_MONOMER or MetaCyc_GH94_2181_MONOMER or MetaCyc_GH94_2178_MONOMER or MetaCyc_GH94_2549_MONOMER or MetaCyc_GH94_4417_MONOMER

148. MNXR62271_i, EC 1.1.5.5
   ethanol + L-glutamine residue <-> an ubiquinol + acetaldehyde  (intracellular)
   Genes: MetaCyc_GH94_3857_MONOMER

149. MNXR21696_i, EC 2.1.1.64
   H(+) + an ubiquinol + S-adenosyl-L-homocysteine <-> S-adenosyl-L-methionine + a demethylated ubiquinol  (intracellular)
   Genes: MetaCyc_GH94_773_MONOMER

150. S-Adenosyl-L-methionine:unsaturated-phospholipid methyltransferase (cyclizing) (MNXR19362_i), EC 2.1.1.79
   H(+) + S-adenosyl-L-homocysteine + a phospholipid cyclopropane fatty acid <-> a phospholipid olefinic fatty acid + S-adenosyl-L-methionine  (intracellular)
   Genes: MetaCyc_GH94_719_MONOMER or MetaCyc_GH94_1730_MONOMER

151. MNXR63742_i
   H(+) + S-adenosyl-L-homocysteine + tacrolimus (anhydrous) <-> 31-O-desmethylFK-506 + S-adenosyl-L-methionine  (intracellular)
   Genes: MetaCyc_GH94_1178_MONOMER

152. MNXR24120_i, EC 2.4.99.17
   2 H(+) + an epoxyqueuosine34 in tRNA + adenine + L-methionine zwitterion <-> a 7-aminomethyl-7-deazaguanosine34 in tRNA + S-adenosyl-L-methionine  (intracellular)
   Genes: MetaCyc_GH94_2995_MONOMER

153. MNXR63854_i, EC 2.4.2.29
   7-ammoniomethyl-7-deazaguanine + a guanine34 in tRNA <-> a 7-aminomethyl-7-deazaguanosine34 in tRNA + guanine  (intracellular)
   Genes: MetaCyc_GH94_2996_MONOMER

154. MNXR24172_i, EC 3.2.2.1
   H2O + guanosine <-> aldehydo-D-ribose + guanine  (intracellular)

155. MNXR6175_i, EC 3.2.2.3
   H2O + uridine <-> uracil + aldehydo-D-ribose  (intracellular)

156. MNXR20082_i, EC 3.2.2.7
   H2O + adenosine <-> adenine + aldehydo-D-ribose  (intracellular)

157. MNXR62118_i, EC 2.7.1.15
   H(+) + ADP + D-ribose 5-phosphate <-> aldehydo-D-ribose + ATP  (intracellular)
   Genes: MetaCyc_GH94_884_MONOMER

158. MNXR24255_i
   beta-D-ribose <-> aldehydo-D-ribose  (intracellular)

159. MNXR5507_i, EC 3.2.2.-
   H2O + cytidine <-> aldehydo-D-ribose + cytosine  (intracellular)

160. ATP:3'-dephospho-CoA 5-triphosphoribosyltransferase (MNXR55961_i), EC 2.7.8.25
   adenine + 2'-(5''-triphosphoribosyl)-3'-dephospho-CoA <-> ATP + 3'-dephospho-CoA(2-)  (intracellular)
   Genes: MetaCyc_GH94_5003_MONOMER

161. MNXR21191_i, EC 3.2.2.28
   uracil + a DNA containing abasic site <-> a DNA containing a mismatch + H2O  (intracellular)
   Genes: MetaCyc_GH94_862_MONOMER

162. MNXR21192_i, EC 3.2.2.29
   thymine + a DNA containing abasic site <-> a DNA containing a mismatch + H2O  (intracellular)
   Genes: MetaCyc_GH94_862_MONOMER

163. MNXR24137_i, EC 3.2.2.27
   uracil + an AP(apurinic or apyrimidinic) site created by glycosylic bond cleavage <-> a DNA with uracil  (intracellular)
   Genes: MetaCyc_GH94_858_MONOMER or MetaCyc_GH94_1222_MONOMER or MetaCyc_GH94_3174_MONOMER

164. MNXR62085_i, EC 2.4.2.29
   H(+) + queuine + a guanine34 in tRNA <-> guanine + queuosine at position 34 of a tRNA  (intracellular)
   Genes: MetaCyc_GH94_2996_MONOMER

165. MNXR49556_i
   an epoxyqueuosine34 in tRNA <-> queuosine at position 34 of a tRNA  (intracellular)
   Genes: MetaCyc_GH94_2856_MONOMER

166. S-adenosyl-L-methionine:(E)-prop-1-ene-1,2,3-tricarboxylate 2'-O-methyltransferase (MNXR441_i), EC 2.1.1.144
   trans-aconitate(3-) + S-adenosyl-L-methionine <-> S-adenosyl-L-homocysteine + (2E)-3-(methoxycarbonyl)pent-2-enedioate(2-)  (intracellular)
   Genes: MetaCyc_GH94_3677_MONOMER

167. RXN-13826
   precorrin-7: C44H52N4O14 + S-adenosyl-L-methionine <-> precorrin-8X(7-) + S-adenosyl-L-homocysteine + 2 H(+)  (intracellular)

168. MNXR57399_i, EC 2.1.1.189
   H(+) + 5-methyluracil747 in 23S rRNA + S-adenosyl-L-homocysteine <-> uracil747 in 23S rRNA + S-adenosyl-L-methionine  (intracellular)
   Genes: MetaCyc_GH94_1070_MONOMER

169. RXN-13824
   precorrin-6B + S-adenosyl-L-methionine <-> precorrin-7: C44H52N4O14 + S-adenosyl-L-homocysteine + CO(2) + 3 H(+)  (intracellular)

170. MNXR32316_i, EC 2.1.1.152
   H(+) + S-adenosyl-L-homocysteine + acetate + precorrin-6A <-> precorrin-5(8-) + S-adenosyl-L-methionine + H2O  (intracellular)

171. MNXR36765_i, EC 2.1.1.131
   2 H(+) + precorrin-4(8-) + S-adenosyl-L-homocysteine <-> S-adenosyl-L-methionine + precorrin-3B  (intracellular)

172. MNXR37261_i, EC 1.14.13.83
   H2O + NAD(+) + precorrin-3B <-> H(+) + NADH(2-) + precorrin-3A(7-) + dioxygen  (intracellular)

173. ATP:NADH 2'-phosphotransferase (MNXR8287_i), EC 2.7.1.86
   H(+) + NADPH + ADP <-> NADH(2-) + ATP  (intracellular)
   Genes: MetaCyc_GH94_2926_MONOMER

174. MNXR23444_i, EC 1.14.99.40
   H(+) + NADH(2-) + FMNH2 + dioxygen <-> 5,6-dimethylbenzimidazole + D-erythrose 4-phosphate(2-) + unknown + NAD(+)  (intracellular)

175. MNXR61938_i, EC 6.5.1.2
   DNA + NAD(+) + (deoxynucleotides)(m) <-> AMP + beta-nicotinamide D-ribonucleotide + (deoxynucleotides)(m)  (intracellular)
   Genes: MetaCyc_GH94_502_MONOMER or MetaCyc_GH94_1290_MONOMER

176. MNXR61937_i, EC 6.5.1.1
   diphosphate(3-) + AMP + deoxyribonucleotide <-> deoxyribonucleotide + ATP + (deoxynucleotides)(m)  (intracellular)
   Genes: MetaCyc_GH94_502_MONOMER

177. MNXR3068_i, EC 1.1.1.286, 1.1.1.41
   D-threo-isocitrate(3-) + NAD(+) <-> NADH(2-) + CO(2) + 2-oxoglutarate  (intracellular)
   Genes: MetaCyc_GH94_2791_MONOMER

178. dTDP-4-amino-4,6-dideoxy-D-galactose:2-oxoglutarate aminotransferase (MNXR33700_i), EC 2.6.1.-, 2.6.1.59
   dTDP-4-amino-4,6-dideoxy-D-galactose + 2-oxoglutarate <-> dTDP-4-dehydro-6-deoxy-alpha-D-glucose + L-glutamate  (intracellular)
   Genes: MetaCyc_GH94_4800_MONOMER

179. MNXR63001_i
   L-glutamate + N-acetylglutaminylglutamine amide <-> L-glutamine zwitterion + N-acetylglutaminylglutamine  (intracellular)
   Genes: MetaCyc_GH94_361_MONOMER or MetaCyc_GH94_1010_MONOMER

180. MNXR63000_i
   H(+) + CoA + H2O + N-acetylglutaminylglutamine <-> acetyl-CoA(4-) + 2 L-glutamine zwitterion  (intracellular)

181. MNXR63113_i, EC 2.3.1.16
   CoA + 3-oxodecanoyl-CoA <-> acetyl-CoA(4-) + octanoyl-CoA(4-)  (intracellular)

182. MNXR21332_i, EC 2.3.1.16
   CoA + 4-hydroxybenzoyl-acetyl-CoA <-> acetyl-CoA(4-) + 4-hydroxybenzoyl-CoA(4-)  (intracellular)
   Genes: MetaCyc_GH94_350_MONOMER or MetaCyc_GH94_415_MONOMER or MetaCyc_GH94_1463_MONOMER or MetaCyc_GH94_2494_MONOMER or MetaCyc_GH94_4991_MONOMER

183. MNXR62627_i, EC 2.3.1.16
   CoA + 3-oxohexanoyl-CoA <-> acetyl-CoA(4-) + butanoyl-CoA  (intracellular)

184. MNXR22325_i, EC 2.3.1.16
   CoA + 3,22-dioxochol-4-en-24-oyl-CoA <-> acetyl-CoA(4-) + 3-oxo-23,24-bisnorchol-4-en-22-oyl-CoA  (intracellular)
   Genes: MetaCyc_GH94_350_MONOMER or MetaCyc_GH94_415_MONOMER or MetaCyc_GH94_1463_MONOMER or MetaCyc_GH94_2494_MONOMER or MetaCyc_GH94_4991_MONOMER

185. MNXR61851_i, EC 2.3.1.9
   CoA + acetoacetyl-CoA <-> 2 acetyl-CoA(4-)  (intracellular)
   Genes: MetaCyc_GH94_1937_MONOMER or MetaCyc_GH94_2666_MONOMER or MetaCyc_GH94_125_MONOMER or MetaCyc_GH94_1932_MONOMER

186. MNXR62028_i, EC 2.3.1.9
   CoA + 2-methylacetoacetyl-CoA(4-) <-> acetyl-CoA(4-) + propanoyl-CoA  (intracellular)
   Genes: MetaCyc_GH94_1937_MONOMER or MetaCyc_GH94_2666_MONOMER or MetaCyc_GH94_125_MONOMER or MetaCyc_GH94_1932_MONOMER

187. MNXR62625_i, EC 2.3.1.9
   CoA + β-ketovaleryl-CoA <-> acetyl-CoA(4-) + propanoyl-CoA  (intracellular)
   Genes: MetaCyc_GH94_1937_MONOMER or MetaCyc_GH94_2666_MONOMER or MetaCyc_GH94_125_MONOMER or MetaCyc_GH94_1932_MONOMER

188. MNXR62076_i, EC 1.3.8.-
   an oxidized electron-transfer flavoprotein + propanoyl-CoA <-> a reduced electron-transfer flavoprotein + acryloyl-CoA(4-)  (intracellular)

189. MNXR63112_i, EC 1.3.8.7
   an oxidized electron-transfer flavoprotein + decanoyl-CoA <-> a reduced electron-transfer flavoprotein + trans-dec-2-enoyl-CoA  (intracellular)
   Genes: MetaCyc_GH94_3894_MONOMER or MetaCyc_GH94_4031_MONOMER or MetaCyc_GH94_4601_MONOMER or MetaCyc_GH94_4990_MONOMER or MetaCyc_GH94_418_MONOMER

190. MNXR62459_i, EC 1.3.8.7
   an oxidized electron-transfer flavoprotein + a medium-chain 2,3,4-saturated fatty acyl CoA <-> a reduced electron-transfer flavoprotein + a medium-chain trans-2,3-dehydroacyl-CoA  (intracellular)
   Genes: MetaCyc_GH94_3894_MONOMER or MetaCyc_GH94_4031_MONOMER or MetaCyc_GH94_4601_MONOMER or MetaCyc_GH94_4990_MONOMER or MetaCyc_GH94_418_MONOMER

191. MNXR61857_i, EC 1.3.8.-
   an oxidized electron-transfer flavoprotein + a 2,3,4-saturated fatty acyl CoA <-> a reduced electron-transfer flavoprotein + a trans-2-enoyl-CoA  (intracellular)
   Genes: MetaCyc_GH94_3894_MONOMER or MetaCyc_GH94_4031_MONOMER or MetaCyc_GH94_4601_MONOMER or MetaCyc_GH94_4990_MONOMER or MetaCyc_GH94_418_MONOMER

192. MNXR36760_i, EC 1.3.8.5
   an oxidized electron-transfer flavoprotein + 2-methylbutanoyl-CoA <-> a reduced electron-transfer flavoprotein + 2-methylbut-2-enoyl-CoA  (intracellular)

193. MNXR20180_i, EC 1.3.8.1
   crotonoyl-CoA(4-) + a reduced electron-transfer flavoprotein <-> an oxidized electron-transfer flavoprotein + butanoyl-CoA  (intracellular)

194. MNXR61623_i, EC 2.8.3.9
   acetoacetate + butanoyl-CoA <-> butyrate + acetoacetyl-CoA  (intracellular)
   Genes: MetaCyc_GH94_4086_MONOMER

195. MNXR63284_i, EC 1.1.1.36
   H(+) + NADPH + acetoacetyl-CoA <-> (R)-3-hydroxybutanoyl-CoA(4-) + NADP(+)  (intracellular)

196. MNXR62624_i, EC 1.1.1.36
   H(+) + β-ketovaleryl-CoA + NADPH <-> (R)-3-hydroxyvaleryl-CoA + NADP(+)  (intracellular)

197. RXN-14014
   (4S)-4-hydroxy-2,3,4,5-tetrahydro-(2S)-dipicolinate + NADPH + H(+) <-> (S)-2,3,4,5-tetrahydrodipicolinate(2-) + NADP(+) + H2O  (intracellular)
   Genes: MetaCyc_GH94_3023_MONOMER

198. MNXR32099_i, EC 1.3.1.54
   H(+) + NADPH + precorrin-6A <-> NADP(+) + precorrin-6B  (intracellular)

199. MNXR21506_i, EC 1.1.1.100
   H(+) + a 3-oxo-glutaryl-[acp] methyl ester + NADPH <-> a 3R-hydroxyglutaryl-[acp] methyl ester + NADP(+)  (intracellular)

200. MNXR21507_i, EC 4.2.1.59
   a 3R-hydroxyglutaryl-[acp] methyl ester <-> an enoylglutaryl-[acp] methyl ester + H2O  (intracellular)

201. MNXR21510_i, EC 1.1.1.100
   H(+) + a 3-oxo-pimelyl-[acp] methyl ester + NADPH <-> a 3R-hydroxypimelyl-[acp] methyl ester + NADP(+)  (intracellular)

202. MNXR21511_i, EC 4.2.1.59
   a 3R-hydroxypimelyl-[acp] methyl ester <-> an enoylpimelyl-[acp] methyl ester + H2O  (intracellular)

203. MNXR1262_i
   H(+) + cobalt-precorrin-6A + NADPH <-> cobalt-precorrin-6B + NADP(+)  (intracellular)

204. MNXR17541_i, EC 2.1.1.-
   H(+) + S-adenosyl-L-homocysteine + cobalt-precorrin-7 <-> S-adenosyl-L-methionine + cobalt-precorrin-6B  (intracellular)

205. MNXR4115_i, EC 2.1.1.130
   H(+) + precorrin-3A(7-) + S-adenosyl-L-homocysteine <-> S-adenosyl-L-methionine + precorrin-2(7-)  (intracellular)

206. MNXR63613_i, EC 4.99.1.3
   4 H(+) + cobalt-precorrin-2 <-> precorrin-2(7-) + Co(2+)  (intracellular)

207. MNXR6043_i, EC 2.1.1.107
   S-adenosyl-L-homocysteine + precorrin-2(7-) <-> S-adenosyl-L-methionine + precorrin-1(8-)  (intracellular)
   Genes: MetaCyc_GH94_760_MONOMER

208. S-adenosyl-L-methionine:uroporphyrinogen-III C-methyltransferase (MNXR5475_i), EC 2.1.1.107
   H(+) + S-adenosyl-L-homocysteine + precorrin-1(8-) <-> S-adenosyl-L-methionine + uroporphyrinogen III(8-)  (intracellular)

209. MNXR9219_i, EC 2.1.1.196
   2 H(+) + S-adenosyl-L-methionine + cobalt-precorrin-7 <-> CO(2) + S-adenosyl-L-homocysteine + cobalt-precorrin-8x  (intracellular)

210. MNXR37818_i
   cobalt-precorrin-8x <-> cobyrinate  (intracellular)

211. MNXR63614_i, EC 6.3.5.11
   2 H2O + 2 ATP + 2 L-glutamine zwitterion + cobyrinate <-> 3 H(+) + 2 ADP + 2 L-glutamate + 2 phosphate + cob(II)yrinic acid a,c diamide(4-)  (intracellular)
   Genes: MetaCyc_GH94_3841_MONOMER or MetaCyc_GH94_1526_MONOMER or MetaCyc_GH94_2658_MONOMER or MetaCyc_GH94_3578_MONOMER

212. MNXR62101_i, EC 1.16.8.1
   3 H(+) + flavin mononucleotide + 2 cob(I)yrinate a,c-diamide <-> FMNH2 + 2 cob(II)yrinic acid a,c diamide(4-)  (intracellular)

213. MNXR55404_i, EC 1.14.14.5
   H(+) + H2O + glycolaldehyde + flavin mononucleotide + HSO(3)(-) <-> 2-hydroxyethane-1-sulfonate + FMNH2 + dioxygen  (intracellular)
   Genes: MetaCyc_GH94_1233_MONOMER or MetaCyc_GH94_4519_MONOMER

214. MNXR55407_i, EC 1.14.14.5
   H(+) + butanal + H2O + flavin mononucleotide + HSO(3)(-) <-> FMNH2 + dioxygen + butane-1-sulfonate  (intracellular)
   Genes: MetaCyc_GH94_1233_MONOMER or MetaCyc_GH94_4519_MONOMER

215. RXN-13907
   L-phenylalanine + 10-formyltetrahydrofolate(2-) + dioxygen <-> L-tyrosine zwitterion + 10-formyltetrahydrofolate-4a-carbinolamine: C20H21N7O8  (intracellular)
   Genes: MetaCyc_GH94_3606_MONOMER

216. L-phenylalanine,tetrahydrobiopterin:oxygen oxidoreductase(4-hydroxylating) (MNXR4244_i), EC 1.14.16.1
   5,6,7,8-tetrahydrobiopterin + dioxygen + L-phenylalanine <-> 4a-hydroxytetrahydrobiopterin + L-tyrosine zwitterion  (intracellular)
   Genes: MetaCyc_GH94_3606_MONOMER

217. MNXR37718_i, EC 4.2.1.96
   4a-hydroxytetrahydrobiopterin <-> H2O + 7,8-dihydrobiopterin  (intracellular)
   Genes: MetaCyc_GH94_3607_MONOMER

218. MNXR37719_i, EC 1.5.1.-
   5,6,7,8-tetrahydrobiopterin + NAD(+) <-> H(+) + NADH(2-) + 7,8-dihydrobiopterin  (intracellular)

219. MNXR5767_i, EC 1.1.1.-, 1.1.1.41
   H(+) + NADH(2-) + oxalatosuccinate(3-) <-> D-threo-isocitrate(3-) + NAD(+)  (intracellular)
   Genes: MetaCyc_GH94_2791_MONOMER

220. MNXR3074_i, EC 4.1.3.1
   D-threo-isocitrate(3-) <-> succinate(2-) + glyoxylate  (intracellular)
   Genes: MetaCyc_GH94_4864_MONOMER or MetaCyc_GH94_543_MONOMER or MetaCyc_GH94_1250_MONOMER

221. MNXR62931_i, EC 1.4.3.19
   H(+) + 2-iminoacetate + H2O <-> NH4(+) + glyoxylate  (intracellular)

222. glycine:NAD+ oxidoreductase (deaminating) (MNXR7278_i), EC 1.4.1.1, 1.4.1.10
   H2O + glycine + NAD(+) <-> H(+) + NADH(2-) + NH4(+) + glyoxylate  (intracellular)
   Genes: MetaCyc_GH94_3546_MONOMER

223. MNXR22522_i
   2 H2O + acetyl-CoA(4-) <-> 5 H(+) + CoA + glyoxylate  (intracellular)

224. MNXR61952_i, EC 1.1.1.48
   H(+) + NADH(2-) + D-glucono-1,4-lactone <-> beta-D-galactose + NAD(+)  (intracellular)
   Genes: MetaCyc_GH94_3046_MONOMER

225. MNXR8754_i, EC 5.1.3.3, 5.1.3.-
   beta-D-galactose <-> alpha-D-galactose  (intracellular)
   Genes: MetaCyc_GH94_959_MONOMER or MetaCyc_GH94_1989_MONOMER or MetaCyc_GH94_3032_MONOMER or MetaCyc_GH94_4130_MONOMER

226. MNXR20373_i, EC 2.7.1.6
   H(+) + alpha-D-galactose 1-phosphate(2-) + ADP <-> ATP + alpha-D-galactose  (intracellular)

227. MNXR62462_i
   H(+) + NADH(2-) + 2-hydroxybenzoyl-CoA + dioxygen <-> gentisyl-CoA + H2O + NAD(+)  (intracellular)
   Genes: MetaCyc_GH94_3890_MONOMER

228. MNXR21686_i
   H(+) + CoA + 2,5-dihydroxybenzoate <-> gentisyl-CoA + H2O  (intracellular)

229. MNXR20704_i, EC 1.2.1.3
   H2O + octanal + NAD(+) <-> 2 H(+) + NADH(2-) + octanoate  (intracellular)
   Genes: MetaCyc_GH94_4509_MONOMER or MetaCyc_GH94_4564_MONOMER or MetaCyc_GH94_1356_MONOMER or MetaCyc_GH94_2534_MONOMER or MetaCyc_GH94_2603_MONOMER

230. MNXR22349_i
   NADH(2-) + H2O <-> (6R)-6beta-hydroxy-1,4,5,6-tetrahydronicotinamide adenine dinucleotide  (intracellular)

231. MNXR22348_i
   NADH(2-) + H2O <-> (6S)-6beta-hydroxy-1,4,5,6-tetrahydronicotinamide adenine dinucleotide  (intracellular)

232. MNXR62107_i, EC 1.8.1.-
   H2O + NAD(+) + a primary alcohol <-> H(+) + NADH(2-) + alkyl hydroperoxide  (intracellular)
   Genes: MetaCyc_GH94_4000_MONOMER or MetaCyc_GH94_4014_MONOMER or MetaCyc_GH94_4658_MONOMER or MetaCyc_GH94_26_MONOMER or MetaCyc_GH94_1210_MONOMER or MetaCyc_GH94_1816_MONOMER or MetaCyc_GH94_1922_MONOMER or MetaCyc_GH94_1990_MONOMER or MetaCyc_GH94_2564_MONOMER or MetaCyc_GH94_3067_MONOMER or MetaCyc_GH94_3509_MONOMER or MetaCyc_GH94_3669_MONOMER

233. MNXR61450_i, EC 1.11.1.15
   [protein]-disulfide + H2O + a primary alcohol <-> alkyl hydroperoxide + 2 peptidyl-cysteine  (intracellular)
   Genes: MetaCyc_GH94_3999_MONOMER

234. MNXR63926_i, EC 1.11.1.15
   thioredoxin + alkyl hydroperoxide <-> thioredoxin disulfide + H2O + a primary alcohol  (intracellular)
   Genes: MetaCyc_GH94_3074_MONOMER or MetaCyc_GH94_3999_MONOMER

235. Glycerophosphodiester glycerophosphohydrolase (MNXR59196_i), EC 3.1.4.46
   H2O + glycerol 1-phosphodiester <-> H(+) + sn-glycerol 3-phosphate(2-) + a primary alcohol  (intracellular)
   Genes: MetaCyc_GH94_379_MONOMER or MetaCyc_GH94_1114_MONOMER

236. RXN-13805
   hexadecanedioyl-CoA: C37H60N7O19P3S + sn-glycerol 3-phosphate(2-) <-> CoA + 1-C16:0-DCA-2-LPA: C19H35O9P  (intracellular)
   Genes: MetaCyc_GH94_920_MONOMER or MetaCyc_GH94_2862_MONOMER

237. acyl-ACP:sn-glycerol-3-phosphate 1-O-acyltransferase (MNXR61130_i), EC 2.3.1.15
   sn-glycerol 3-phosphate(2-) + acyl-[acyl-carrier protein] <-> 1-acyl-sn-glycerol 3-phosphate + holo-[acyl-carrier protein]  (intracellular)
   Genes: MetaCyc_GH94_920_MONOMER or MetaCyc_GH94_2862_MONOMER

238. acyl-ACP:1-acyl-sn-glycerol-3-phosphate 2-O-acyltransferase (MNXR61131_i), EC 2.3.1.51
   a 1,2-diacylglycerol-3-phosphate + holo-[acyl-carrier protein] <-> 1-acyl-sn-glycerol 3-phosphate + acyl-[acyl-carrier protein]  (intracellular)

239. MNXR61508_i, EC 2.3.1.41
   CO(2) + a 3-oxoacyl-[acp] + holo-[acyl-carrier protein] <-> a malonyl-[acp] + acyl-[acyl-carrier protein]  (intracellular)
   Genes: MetaCyc_GH94_4838_MONOMER or MetaCyc_GH94_1164_MONOMER or MetaCyc_GH94_921_MONOMER or MetaCyc_GH94_4775_MONOMER

240. MNXR64084_i, EC 2.3.1.41
   a cis-delta15-C34:1-[acp] + a malonyl-[acp] <-> a cis-delta17-3-oxo-C36:1-[acp] + CO(2) + holo-[acyl-carrier protein]  (intracellular)
   Genes: MetaCyc_GH94_921_MONOMER or MetaCyc_GH94_4775_MONOMER

241. MNXR37315_i, EC 2.3.1.41
   a 3-oxo-cis-Δ7-tetradecenoyl-[acp] + CO(2) + holo-[acyl-carrier protein] <-> a cis-Δ5-dodecenoyl-[acp] + a malonyl-[acp]  (intracellular)
   Genes: MetaCyc_GH94_4838_MONOMER or MetaCyc_GH94_1164_MONOMER or MetaCyc_GH94_921_MONOMER or MetaCyc_GH94_4775_MONOMER

242. MNXR24132_i, EC 1.3.1.10
   H(+) + a trans-Δ3-cis-Δ5-dodecenoyl-[acp] + NADPH <-> a cis-Δ5-dodecenoyl-[acp] + NADP(+)  (intracellular)

243. protein-dithiol:NADP+ oxidoreductase (MNXR7442_i), EC 1.8.1.8
   H(+) + [protein]-disulfide + NADPH <-> [protein]-dithiol + NADP(+)  (intracellular)
   Genes: MetaCyc_GH94_1811_MONOMER or MetaCyc_GH94_3314_MONOMER

244. MNXR5632_i, EC 1.1.1.-, 1.1.1.42
   H(+) + oxalatosuccinate(3-) + NADPH <-> D-threo-isocitrate(3-) + NADP(+)  (intracellular)
   Genes: MetaCyc_GH94_2791_MONOMER

245. MNXR3069_i, EC 1.1.1.42
   D-threo-isocitrate(3-) + NADP(+) <-> CO(2) + 2-oxoglutarate + NADPH  (intracellular)
   Genes: MetaCyc_GH94_2791_MONOMER

246. MNXR19607_i, EC 1.2.4.2
   2 H(+) + a [2-oxoglutarate dehydrogenase E2 protein] N6-lipoyl-L-lysine + 2-oxoglutarate <-> a [2-oxoglutarate dehydrogenase E2 protein] N6-S-succinyldihydrolipoyl-L-lysine + CO(2)  (intracellular)
   Genes: MetaCyc_GH94_1115_MONOMER

247. MNXR63852_i, EC 2.3.1.61
   H(+) + a [2-oxoglutarate dehydrogenase E2 protein] N6-dihydrolipoyl-L-lysine + succinyl-CoA <-> CoA + a [2-oxoglutarate dehydrogenase E2 protein] N6-S-succinyldihydrolipoyl-L-lysine  (intracellular)
   Genes: MetaCyc_GH94_1116_MONOMER

248. MNXR61462_i, EC 1.2.2.4
   2 H(+) + 2 ferrocytochrome b-561 + CO(2) <-> 2 ferricytochrome b-561 + H2O + carbon monoxide  (intracellular)
   Genes: MetaCyc_GH94_1367_MONOMER

249. MNXR57132_i, EC 1.2.7.4
   H(+) + CO(2) + reduced ferredoxin <-> oxidized ferredoxin + H2O + carbon monoxide  (intracellular)
   Genes: MetaCyc_GH94_1367_MONOMER

250. MNXR61853_i, EC 2.3.1.169
   CoA + a [methyl-Co(III) corrinoid Fe-S protein] + carbon monoxide <-> acetyl-CoA(4-) + a [Co(I) corrinoid Fe-S protein]  (intracellular)
   Genes: MetaCyc_GH94_4707_MONOMER or MetaCyc_GH94_2129_MONOMER

251. MNXR20546_i, EC 2.1.1.258
   5-methyltetrahydrofolate(2-) + a [Co(I) corrinoid Fe-S protein] <-> (6S)-5,6,7,8-tetrahydrofolate + a [methyl-Co(III) corrinoid Fe-S protein]  (intracellular)

252. MNXR62026_i, EC 2.1.2.9
   (6S)-5,6,7,8-tetrahydrofolate + N-formylmethionyl-tRNA(fMet) <-> 10-formyltetrahydrofolate(2-) + L-methionyl-tRNA(fMet)  (intracellular)
   Genes: MetaCyc_GH94_3735_MONOMER

253. MNXR20390_i, EC 2.1.2.10
   a [glycine-cleavage complex H protein] N6-aminomethyldihydrolipoyl-L-lysine + (6S)-5,6,7,8-tetrahydrofolate <-> a [glycine-cleavage complex H protein] N6-dihydrolipoyl-L-lysine + NH4(+) + (6R)-5,10-methylenetetrahydrofolate  (intracellular)
   Genes: MetaCyc_GH94_3544_MONOMER

254. MNXR23378_i, EC 1.8.1.4
   H(+) + NADH(2-) + a [glycine-cleavage complex H protein] N6-lipoyl-L-lysine <-> a [glycine-cleavage complex H protein] N6-dihydrolipoyl-L-lysine + NAD(+)  (intracellular)
   Genes: MetaCyc_GH94_1117_MONOMER or MetaCyc_GH94_1968_MONOMER or MetaCyc_GH94_3544_MONOMER

255. MNXR61443_i, EC 1.1.1.178
   H(+) + NADH(2-) + 2-methylacetoacetyl-CoA(4-) <-> 2-methyl-3-hydroxybutyryl-CoA + NAD(+)  (intracellular)
   Genes: MetaCyc_GH94_2664_MONOMER

256. MNXR64201_i, EC 4.2.1.17
   H2O + 2-methylbut-2-enoyl-CoA <-> 2-methyl-3-hydroxybutyryl-CoA  (intracellular)
   Genes: MetaCyc_GH94_3893_MONOMER or MetaCyc_GH94_3943_MONOMER or MetaCyc_GH94_4035_MONOMER or MetaCyc_GH94_4036_MONOMER or MetaCyc_GH94_4539_MONOMER or MetaCyc_GH94_4770_MONOMER or MetaCyc_GH94_101_MONOMER or MetaCyc_GH94_117_MONOMER or MetaCyc_GH94_158_MONOMER or MetaCyc_GH94_352_MONOMER or MetaCyc_GH94_2199_MONOMER or MetaCyc_GH94_2665_MONOMER or MetaCyc_GH94_3159_MONOMER or MetaCyc_GH94_3160_MONOMER

257. RXN-13872
   NAD(+) <-> cyclic ADP-ribose: C15H20N5O13P2 + nicotinamide  (intracellular)

258. RXN-13873
   cyclic ADP-ribose: C15H20N5O13P2 + H2O <-> ADP-D-ribose + H(+)  (intracellular)

259. (S)-3-methyl-2-oxopentanoate:NAD+ 2-oxidoreductase (CoA-methylbutanoylating) (MNXR32040_i), EC 1.2.1.-, 1.2.1.25
   CoA + (S)-3-methyl-2-oxovalerate + NAD(+) <-> NADH(2-) + CO(2) + 2-methylbutanoyl-CoA  (intracellular)
   Genes: MetaCyc_GH94_1116_MONOMER

260. MNXR37192_i, EC 2.3.1.168
   2-methylbutanoyl-CoA + an [apo BCAA dehydrogenase E2 protein] N6-dihydrolipoyl-L-lysine <-> [lipoamide acyltransferase] N6-S-[2-methylbutanoyl]dihydrolipoyl-L-lysine + CoA  (intracellular)

261. MNXR20554_i, EC 1.2.4.4
   (S)-3-methyl-2-oxovalerate + an [apo BCAA dehydrogenase E2 protein] N6-lipoyl-L-lysine <-> [lipoamide acyltransferase] N6-S-[2-methylbutanoyl]dihydrolipoyl-L-lysine + CO(2)  (intracellular)
   Genes: MetaCyc_GH94_4710_MONOMER

262. MNXR63788_i, EC 2.3.1.41
   H(+) + a palmitoyl-[acp] + malonyl-CoA <-> a 3-oxo-stearoyl-[acp] + CoA + CO(2)  (intracellular)
   Genes: MetaCyc_GH94_4838_MONOMER or MetaCyc_GH94_1164_MONOMER or MetaCyc_GH94_921_MONOMER or MetaCyc_GH94_4775_MONOMER

263. RXN3O-1803
   a palmitoyl-[acp] + a malonyl-[acp] <-> a 3-oxo-stearoyl-[acp] + CO(2) + holo-[acyl-carrier protein]  (intracellular)
   Genes: MetaCyc_GH94_4838_MONOMER or MetaCyc_GH94_1164_MONOMER

264. MNXR23932_i, EC 1.1.1.100
   H(+) + a 3-oxo-stearoyl-[acp] + NADPH <-> a (R)-3-hydroxystearoyl-[acp] + NADP(+)  (intracellular)

265. MNXR23933_i, EC 4.2.1.59
   a trans-octadec-2-enoyl-[acp] + H2O <-> a (R)-3-hydroxystearoyl-[acp]  (intracellular)

266. S-(hydroxymethyl)glutathione:NADP+ oxidoreductase (MNXR8605_i), EC 1.1.1.284
   H(+) + NADPH + S-formylglutathionate(1-) <-> S-(hydroxymethyl)glutathione(1-) + NADP(+)  (intracellular)
   Genes: MetaCyc_GH94_536_MONOMER

267. MNXR6719_i, EC 1.1.1.128, 1.1.1.264
   H(+) + NADPH + 5-dehydro-D-gluconate <-> L-idonate + NADP(+)  (intracellular)

268. RXN0-7021
   2-dehydro-L-idonate + NADPH + H(+) <-> L-idonate + NADP(+)  (intracellular)
   Genes: MetaCyc_GH94_695_MONOMER

269. 2-dehydro-D-gluconate:NADP+ 2-oxidoreductase (MNXR1609_i), EC 1.1.1.274
   H(+) + NADPH + 2,5-didehydro-D-gluconate <-> NADP(+) + 2-dehydro-D-gluconate  (intracellular)
   Genes: MetaCyc_GH94_2734_MONOMER

270. RXN0-7020
   2,5-didehydro-D-gluconate + NADPH + H(+) <-> 2-dehydro-L-idonate + NADP(+)  (intracellular)
   Genes: MetaCyc_GH94_2734_MONOMER

271. 5-dehydro-D-gluconate:NADP+ 2-oxidoreductase (MNXR10005_i), EC 1.1.1.-, 1.1.1.215
   H(+) + NADPH + 2,5-didehydro-D-gluconate <-> NADP(+) + 5-dehydro-D-gluconate  (intracellular)
   Genes: MetaCyc_GH94_2734_MONOMER

272. MNXR63636_i, EC 1.2.1.76
   H(+) + NADPH + succinyl-CoA <-> CoA + 4-oxobutanoate + NADP(+)  (intracellular)
   Genes: MetaCyc_GH94_4376_MONOMER or MetaCyc_GH94_658_MONOMER or MetaCyc_GH94_3780_MONOMER

273. MNXR62701_i
   H(+) + NADPH + selenodiglutathione(2-) <-> H(+) + NADP(+) + glutathione + glutathioselenol(1-)  (intracellular)

274. MNXR62703_i
   H(+) + NADPH + glutathioselenol(1-) <-> NADP(+) + glutathione + hydrogen selenide  (intracellular)

275. MNXR24790_i
   elemental sulfur + glutathione <-> S-sulfanylglutathionate(1-)  (intracellular)

276. MNXR37333_i
   2 H(+) + 2 S-sulfanylglutathionate(1-) <-> bisorganyltrisulfane + hydrogen sulfide  (intracellular)

277. MNXR37768_i, EC 2.8.1.3
   H(+) + HSO(3)(-) + hydrogen sulfide + organic disulfide <-> trioxidosulfanidosulfate(1-) + 2 holo-[acyl-carrier protein]  (intracellular)
   Genes: MetaCyc_GH94_296_MONOMER

278. MNXR64009_i, EC 2.3.1.41
   a cis-delta17-C36:1-[acp] + a malonyl-[acp] <-> a cis-delta19-3-oxo-C38:1-[acp] + CO(2) + holo-[acyl-carrier protein]  (intracellular)
   Genes: MetaCyc_GH94_921_MONOMER or MetaCyc_GH94_4775_MONOMER

279. MNXR64020_i, EC 2.3.1.41
   a cis-delta11-3-oxo-C30:1-[acp] + CO(2) + holo-[acyl-carrier protein] <-> a cis-delta9-C28:1-[acp] + a malonyl-[acp]  (intracellular)
   Genes: MetaCyc_GH94_921_MONOMER or MetaCyc_GH94_4775_MONOMER